One subsystem of AGORA2 Bifidobacterium asteroides Hma3, a genome-scale metabolic model of Bifidobacterium asteroides Hma3, version 2.01: 10 reactions and 10 genes.

1. 3-deoxy-D-arabino-heptulosonate 7-phosphate synthetase, EC 4.1.2.15
   D-Erythrose 4-phosphate + Water + Phosphoenolpyruvate => 2-Dehydro-3-deoxy-D-arabino-heptonate 7-phosphate + hydrogenphosphate  (cytosol)
   Genes: unknown gene and (JF71_RS07210 or JF71_RS07205) and unknown gene

2. 3-dehydroquinate synthase, EC 4.2.3.4
   2-Dehydro-3-deoxy-D-arabino-heptonate 7-phosphate => 3-Dehydroquinate + hydrogenphosphate  (cytosol)
   Genes: JF71_RS04480

3. 3-dehydroquinate dehydratase, irreversible, EC 4.2.1.10
   3-Dehydroquinate => 3-Dehydroshikimate + Water  (cytosol)
   Genes: JF71_RS04475

4. shikimate dehydrogenase, EC 1.1.1.25
   3-Dehydroshikimate + proton + Nicotinamide adenine dinucleotide phosphate - reduced <=> Nicotinamide adenine dinucleotide phosphate + Shikimate  (cytosol)
   Genes: JF71_RS04200

5. shikimate kinase, EC 2.7.1.71
   ATP + Shikimate => ADP + proton + Shikimate 5-phosphate  (cytosol)
   Genes: JF71_RS04480

6. 3-phosphoshikimate 1-carboxyvinyltransferase, EC 2.5.1.19
   Phosphoenolpyruvate + Shikimate 5-phosphate <=> 5-O-(1-Carboxyvinyl)-3-phosphoshikimate + hydrogenphosphate  (cytosol)
   Genes: JF71_RS04655

7. chorismate synthase, EC 4.2.3.5
   5-O-(1-Carboxyvinyl)-3-phosphoshikimate => chorismate + hydrogenphosphate  (cytosol)
   Genes: JF71_RS04485

8. L-arogenate:2-oxoglutarate aminotransferase, EC 2.6.1.57
   L-Arogenate + Oxaloacetate <=> L-aspartate + Prephenate  (cytosol)
   Genes: JF71_RS07100

9. prephenate dehydratase, EC 4.2.1.51
   proton + Prephenate => Carbon dioxide + Water + keto-phenylpyruvate  (cytosol)
   Genes: JF71_RS03090

10. Phenylalanine Transaminase, EC 2.6.1.1, 2.6.1.42, 2.6.1.5, 2.6.1.57, 2.6.1.58, 2.6.1.9
   2-Oxoglutarate + L-phenylalanine <=> L-glutamate + keto-phenylpyruvate  (cytosol)
   Genes: JF71_RS02645 and JF71_RS07100

Subsystem: Phenylalanine metabolism